1683.0 (lanl/friendlyNets): Cysteine and methionine metabolism
Organism: Bifidobacterium angulatum
13 reactions and 13 genes.
The model file names no subsystems; reactions are grouped by the subsystem or pathway that their identifiers have in BiGG, VMH, KEGG or MetaCyc, so a group may be only a fragment of its pathway.

- Acetyl-CoA + L-Serine → CoA + O-Acetyl-L-serine in the cytosol. acetyl-CoA:L-serine O-acetyltransferase (EC 2.3.1.30), encoded by AMK58314.1.
- 5-Methylthioadenosine + H2O ⇌ Adenine + 5-Methylthio-D-ribose in the cytosol. Methylthioadenosine methylthioribohydrolase (EC 3.2.2.16, 3.2.2.9), encoded by AMK57581.1 and AMK57581.1.
- H2O + S-Adenosyl-homocysteine ⇌ Adenine + S-Ribosylhomocysteine in the cytosol. S-Adenosyl-L-homocysteine homocysteinylribohydrolase (EC 3.2.2.9), encoded by AMK57581.1.
- H2S2O3 + O-Acetyl-L-homoserine + trdrd → Sulfite + Acetate + H+ + Homocysteine + trdox in the cytosol. O-acetyl-L-homoserine acetate-lyase (L-homocysteine forming), encoded by AMK57712.1 or AMK58241.1 or AMK57657.1.
- Homocysteine + 5-Methyltetrahydropteroyltri-L-glutamate ⇌ L-Methionine + Tetrahydropteroyltri-L-glutamate in the cytosol. 5-Methyltetrahydropteroyltri-L-glutamate:L-homocysteine S-methyltransferase (EC 2.1.1.14), encoded by AMK58019.1.
- H2O + ATP + L-Methionine → Phosphate + PPi + S-Adenosyl-L-methionine + H+ in the cytosol. ATP:L-methionine S-adenosyltransferase (EC 2.5.1.6), encoded by AMK57785.1.
- H2O + L-Cysteine → NH3 + Pyruvate + H+ + H2S in the cytosol. L-Cysteine hydrogen-sulfide-lyase (deaminating; pyruvate-forming) (EC 4.1.99.1, 4.4.1.1, 4.4.1.28), encoded by AMK57771.1 or AMK57711.1.
- H2S + O-Succinyl-L-homoserine → Succinate + Homocysteine in the cytosol. O4-succinyl-L-homoserine:hydrogen sulfide S-(3-amino-3-carboxypropyl)transferase (EC 2.5.1.-, 2.5.1.48), encoded by AMK57712.1 or AMK58241.1 or AMK57657.1.
- L-Cysteine + O-Succinyl-L-homoserine ⇌ Succinate + H+ + (2R)-2-azaniumyl-4-{[(2R)-2-azaniumyl-2-carboxylatoethyl]sulfanyl}butanoate in the cytosol. O-Succinyl-L-homoserine succinate-lyase (adding cysteine) (EC 2.5.1.48, 4.2.99.9), encoded by AMK57712.1 or AMK58241.1 or AMK57657.1.
- H2S + O-Acetyl-L-homoserine → Acetate + Homocysteine in the cytosol. O-acetyl-L-homoserine:hydrogen sulfide S-(3-amino-3-carboxypropyl)transferase (EC 2.5.1.49, 4.2.99.10), encoded by AMK57712.1 or AMK58241.1 or AMK57657.1.
- 2-Oxoglutarate + L-Cysteine ⇌ Mercaptopyruvate + L-Glutamate in the cytosol. L-Cysteine:2-oxoglutarate aminotransferase (EC 2.6.1.1, 2.6.1.3), encoded by AMK57700.1 or AMK57497.1 or AMK57221.1.
- Succinyl-CoA + L-Homoserine → CoA + O-Succinyl-L-homoserine in the cytosol. Succinyl-CoA:L-homoserine O-succinyltransferase (EC 2.3.1.46), encoded by AMK57461.1.
- H2O + S-Adenosyl-homocysteine → Homocysteine + Adenosine in the cytosol. S-Adenosyl-L-homocysteine hydrolase (EC 3.3.1.1), no gene assigned.